eco_can_v3 (matthewmoore1/Limonene-Project): genome-scale metabolic model of Escherichia coli str. K-12 substr. MG1655
File eco_can_v3.xml in the GitHub repository matthewmoore1/Limonene-Project.

The model has 2602 reactions, 1820 metabolites and 1376 genes. Metabolites by compartment: cytoplasm 1052, periplasm 442, extracellular 326.
The model file names no subsystems; reactions are grouped by the subsystem or pathway that their identifiers have in BiGG, VMH, KEGG or MetaCyc, so a group may be only a fragment of its pathway.

Subsystems (reactions, genes):
- Exchange and demand reactions: 332, 0
- Transport, Inner Membrane: 321, 247
- Transport, Outer Membrane Porin: 268, 7
- Glycerophospholipid metabolism: 248, 26
- Cofactor and Prosthetic Group Biosynthesis: 218, 178
- Alternate Carbon Metabolism: 194, 178
- Nucleotide Salvage Pathway: 139, 77
- Cell Envelope Biosynthesis: 134, 53
- Inorganic Ion Transport and Metabolism: 112, 82
- Lipopolysaccharide Biosynthesis / Recycling: 71, 56
- Oxidative Phosphorylation: 48, 94
- Transport, Outer Membrane: 45, 24
- Membrane Lipid Metabolism: 41, 15
- Arginine and proline metabolism: 40, 41
- Murein Recycling: 38, 29
- Purine and Pyrimidine Biosynthesis: 25, 22
- Tyrosine, Tryptophan, and Phenylalanine Metabolism: 23, 24
- tRNA charging: 22, 24
- Glycolysis / Gluconeogenesis: 22, 33
- Reactions with no subsystem: 20, 20
- Threonine and Lysine Metabolism: 17, 18
- Valine, leucine, and isoleucine metabolism: 16, 15
- Nitrogen metabolism: 15, 19
- Methionine Metabolism: 15, 15
- Murein Biosynthesis: 15, 10
- Citric Acid Cycle: 14, 22
- Glycine and Serine Metabolism: 14, 15
- Cysteine Metabolism: 12, 23
- Pentose phosphate pathway: 12, 15
- Pyruvate metabolism: 10, 39
- Histidine metabolism: 10, 9
- Methylglyoxal Metabolism: 9, 8
- Transport: 9, 10
- Alanine and Aspartate Metabolism: 9, 12
- Folate Metabolism: 9, 10
- Anaplerotic Reactions: 8, 10
- Transport, periplasmatic: 7, 2
- Glutamate metabolism: 6, 11
- Glyoxylate Metabolism: 4, 4
- Sterol Biosynthesis: 4, 4
- Exchange/demand reaction: 2, 0
- Alternate Carbon: 2, 1
- Biomass and maintenance functions: 2, 2
- ROS Detoxification: 2, 4
- Respiration: 2, 1
- Glycine, serine, alanine, and threonine metabolism: 2, 2
- Benzoate degradation: 1, 1
- Glycine, serine and threonine metabolism: 1, 1
- Alternate Carbon and Nitrogen source, Amines and Polyamines Metabolism: 1, 1
- Other Amino Acid Metabolism: 1, 1
- Sulfite metabolism: 1, 1
- Iron uptake and metabolism: 1, 3
- Glutathione metabolism: 1, 1
- Butanoate metabolism: 1, 2
- Ubiquinone and other terpenoid-quinone biosynthesis: 1, 1
- Selenoamino acid metabolism: 1, 1
- Sulfur metabolism: 1, 2
- Cofactor and Prosthetic Group Metabolism: 1, 4
- Nucleotides and nucleic acids: 1, 0
- Cholesterol metabolism: 1, 1

Biomass reaction E. coli biomass objective function (iJO1366) - WT - with 53.95 GAM estimate: 0.000223 10-Formyltetrahydrofolate [cytoplasm] + 0.000223 2-Demethylmenaquinol 8 [cytoplasm] + 2.5e-05 [2Fe-2S] iron-sulfur cluster [cytoplasm] + 0.000248 [4Fe-4S] iron-sulfur cluster [cytoplasm] + 0.000223 5-Methyltetrahydrofolate [cytoplasm] + 0.000279 Acetyl-CoA [cytoplasm] + 0.000223 Adenosylcobalamin [cytoplasm] + 0.499149 L-Alanine [cytoplasm] + 0.000223 S-Adenosyl-L-methionine [cytoplasm] + 0.28742 L-Arginine [cytoplasm] + 0.234232 L-Asparagine [cytoplasm] + 0.234232 L-Aspartate [cytoplasm] + 54.12 ATP [cytoplasm] + 0.000116 bis-molybdopterin guanine dinucleotide [cytoplasm] + 2e-06 Biotin [cytoplasm] + 0.004952 Calcium [cytoplasm] + 0.000223 chorismate [cytoplasm] + 0.004952 Chloride [cytoplasm] + 0.002944 cardiolipin (tetrahexadecanoyl, n-C16:0) [periplasm] + 0.00229 cardiolipin (tetrahexadec-9-enoyl, n-C16:1) [periplasm] + 0.00118 cardiolipin (tetraoctadec-11-enoyl, n-C18:1) [periplasm] + 0.000168 Coenzyme A [cytoplasm] + 2.4e-05 Co2+ [cytoplasm] + 0.008151 core oligosaccharide lipid A [extracellular] + 0.129799 CTP [cytoplasm] + 0.000674 Cu2+ [cytoplasm] + 0.088988 L-Cysteine [cytoplasm] + 0.024805 dATP [cytoplasm] + 0.025612 dCTP [cytoplasm] + 0.025612 dGTP [cytoplasm] + 0.024805 dTTP [cytoplasm] + 0.000223 Enterochelin [cytoplasm] + 0.000223 Flavin adenine dinucleotide oxidized [cytoplasm] + 0.006388 Fe2+ [cytoplasm] + 0.007428 Fe3+ [cytoplasm] + 0.255712 L-Glutamine [cytoplasm] + 0.255712 L-Glutamate [cytoplasm] + 0.595297 Glycine [cytoplasm] + 0.154187 Glycogen [cytoplasm] + 0.000223 Reduced glutathione [cytoplasm] + 0.209121 GTP [cytoplasm] + 48.7529 H2O [cytoplasm] + 0.000223 Heme O [cytoplasm] + 0.092056 L-Histidine [cytoplasm] + 0.282306 L-Isoleucine [cytoplasm] + 0.18569 potassium [cytoplasm] + 0.437778 L-Leucine [cytoplasm] + 3e-06 lipoate (protein bound) [cytoplasm] + 0.333448 L-Lysine [cytoplasm] + 3.1e-05 Malonyl-CoA [cytoplasm] + 0.149336 L-Methionine [cytoplasm] + 0.008253 magnesium [cytoplasm] + 0.000223 5,10-Methylenetetrahydrofolate [cytoplasm] + 0.000658 Mn2+ [cytoplasm] + 7e-06 Molybdate [cytoplasm] + 7e-06 molybdopterin cytosine dinucleotide [cytoplasm] + 7e-06 molybdopterin guanine dinucleotide [cytoplasm] + 0.000223 Menaquinol 8 [cytoplasm] + 0.001345 two linked disacharide tripeptide murein units (uncrosslinked, middle of chain) [periplasm] + 0.000605 two disacharide linked murein units, tripeptide crosslinked tetrapeptide (A2pm->D-ala) (middle of chain) [periplasm] + 0.005381 two linked disacharide tetrapeptide murein units (uncrosslinked, middle of chain) [periplasm] + 0.005448 two disacharide linked murein units, tetrapeptide corsslinked tetrapeptide (A2pm->D-ala) (middle of chain) [periplasm] + 0.000673 three disacharide linked murein units (tetrapeptide crosslinked tetrapeptide (A2pm->D-ala) & tetrapeptide corsslinked tetrapeptide (A2pm->D-ala)) (middle of chain) [periplasm] + 0.001787 Nicotinamide adenine dinucleotide [cytoplasm] + 4.5e-05 Nicotinamide adenine dinucleotide - reduced [cytoplasm] + 0.000112 Nicotinamide adenine dinucleotide phosphate [cytoplasm] + 0.000335 Nicotinamide adenine dinucleotide phosphate - reduced [cytoplasm] + 0.012379 Ammonium [cytoplasm] + 0.000307 nickel [cytoplasm] + 0.012366 phosphatidylethanolamine (dihexadecanoyl, n-C16:0) [cytoplasm] + 0.031798 phosphatidylethanolamine (dihexadecanoyl, n-C16:0) [periplasm] + 0.009618 phosphatidylethanolamine (dihexadec-9enoyl, n-C16:1) [cytoplasm] + 0.024732 phosphatidylethanolamine (dihexadec-9enoyl, n-C16:1) [periplasm] + 0.004957 phosphatidylethanolamine (dioctadec-11-enoyl, n-C18:1) [cytoplasm] + 0.012747 phosphatidylethanolamine (dioctadec-11-enoyl, n-C18:1) [periplasm] + 0.005707 Phosphatidylglycerol (dihexadecanoyl, n-C16:0) [cytoplasm] + 0.004892 Phosphatidylglycerol (dihexadecanoyl, n-C16:0) [periplasm] + 0.004439 Phosphatidylglycerol (dihexadec-9-enoyl, n-C16:1) [cytoplasm] + 0.003805 Phosphatidylglycerol (dihexadec-9-enoyl, n-C16:1) [periplasm] + 0.002288 Phosphatidylglycerol (dioctadec-11-enoyl, n-C18:1) [cytoplasm] + 0.001961 Phosphatidylglycerol (dioctadec-11-enoyl, n-C18:1) [periplasm] + 0.180021 L-Phenylalanine [cytoplasm] + 0.000223 Protoheme [cytoplasm] + 0.214798 L-Proline [cytoplasm] + 0.03327 Putrescine [cytoplasm] + 0.000223 Pyridoxal 5'-phosphate [cytoplasm] + 0.000223 Ubiquinol-8 [cytoplasm] + 0.000223 Riboflavin [cytoplasm] + 0.209684 L-Serine [cytoplasm] + 0.000223 Siroheme [cytoplasm] + 0.004126 Sulfate [cytoplasm] + 0.006744 Spermidine [cytoplasm] + 9.8e-05 Succinyl-CoA [cytoplasm] + 0.000223 5,6,7,8-Tetrahydrofolate [cytoplasm] + 0.000223 Thiamine diphosphate [cytoplasm] + 0.246506 L-Threonine [cytoplasm] + 0.055234 L-Tryptophan [cytoplasm] + 0.133993 L-Tyrosine [cytoplasm] + 5.5e-05 Undecaprenyl diphosphate [cytoplasm] + 0.140101 UTP [cytoplasm] + 0.411184 L-Valine [cytoplasm] + 0.000324 Zinc [cytoplasm] => 53.95 ADP [cytoplasm] + 53.95 H+ [cytoplasm] + 53.9459 Phosphate [cytoplasm] + 0.749831 Diphosphate [cytoplasm]

Biomass reaction E. coli biomass objective function (iJO1366) - core - with 53.95 GAM estimate: 0.000223 10-Formyltetrahydrofolate [cytoplasm] + 2.6e-05 [2Fe-2S] iron-sulfur cluster [cytoplasm] + 0.000223 2-Octaprenyl-6-hydroxyphenol [cytoplasm] + 0.00026 [4Fe-4S] iron-sulfur cluster [cytoplasm] + 0.513689 L-Alanine [cytoplasm] + 0.000223 S-Adenosyl-L-methionine [cytoplasm] + 0.295792 L-Arginine [cytoplasm] + 0.241055 L-Asparagine [cytoplasm] + 0.241055 L-Aspartate [cytoplasm] + 54.1248 ATP [cytoplasm] + 0.000122 bis-molybdopterin guanine dinucleotide [cytoplasm] + 2e-06 Biotin [cytoplasm] + 0.005205 Calcium [cytoplasm] + 0.005205 Chloride [cytoplasm] + 0.000576 Coenzyme A [cytoplasm] + 2.5e-05 Co2+ [cytoplasm] + 0.133508 CTP [cytoplasm] + 0.000709 Cu2+ [cytoplasm] + 0.09158 L-Cysteine [cytoplasm] + 0.026166 dATP [cytoplasm] + 0.027017 dCTP [cytoplasm] + 0.027017 dGTP [cytoplasm] + 0.026166 dTTP [cytoplasm] + 0.000223 Flavin adenine dinucleotide oxidized [cytoplasm] + 0.006715 Fe2+ [cytoplasm] + 0.007808 Fe3+ [cytoplasm] + 0.26316 L-Glutamine [cytoplasm] + 0.26316 L-Glutamate [cytoplasm] + 0.612638 Glycine [cytoplasm] + 0.215096 GTP [cytoplasm] + 48.6015 H2O [cytoplasm] + 0.094738 L-Histidine [cytoplasm] + 0.290529 L-Isoleucine [cytoplasm] + 0.195193 potassium [cytoplasm] + 0.019456 KDO(2)-lipid IV(A) [extracellular] + 0.450531 L-Leucine [cytoplasm] + 0.343161 L-Lysine [cytoplasm] + 0.153686 L-Methionine [cytoplasm] + 0.008675 magnesium [cytoplasm] + 0.000223 5,10-Methylenetetrahydrofolate [cytoplasm] + 0.000691 Mn2+ [cytoplasm] + 7e-06 Molybdate [cytoplasm] + 0.013894 two disacharide linked murein units, pentapeptide crosslinked tetrapeptide (A2pm->D-ala) (middle of chain) [periplasm] + 0.001831 Nicotinamide adenine dinucleotide [cytoplasm] + 0.000447 Nicotinamide adenine dinucleotide phosphate [cytoplasm] + 0.013013 Ammonium [cytoplasm] + 0.000323 nickel [cytoplasm] + 0.017868 phosphatidylethanolamine (dihexadecanoyl, n-C16:0) [cytoplasm] + 0.045946 phosphatidylethanolamine (dihexadecanoyl, n-C16:0) [periplasm] + 0.054154 phosphatidylethanolamine (dihexadec-9enoyl, n-C16:1) [cytoplasm] + 0.02106 phosphatidylethanolamine (dihexadec-9enoyl, n-C16:1) [periplasm] + 0.185265 L-Phenylalanine [cytoplasm] + 0.000223 Protoheme [cytoplasm] + 0.221055 L-Proline [cytoplasm] + 0.000223 Pyridoxal 5'-phosphate [cytoplasm] + 0.000223 Riboflavin [cytoplasm] + 0.215792 L-Serine [cytoplasm] + 0.000223 Siroheme [cytoplasm] + 0.004338 Sulfate [cytoplasm] + 0.000223 5,6,7,8-Tetrahydrofolate [cytoplasm] + 0.000223 Thiamine diphosphate [cytoplasm] + 0.253687 L-Threonine [cytoplasm] + 0.056843 L-Tryptophan [cytoplasm] + 0.137896 L-Tyrosine [cytoplasm] + 5.5e-05 Undecaprenyl diphosphate [cytoplasm] + 0.144104 UTP [cytoplasm] + 0.423162 L-Valine [cytoplasm] + 0.000341 Zinc [cytoplasm] => 53.95 ADP [cytoplasm] + 53.95 H+ [cytoplasm] + 53.9457 Phosphate [cytoplasm] + 0.773903 Diphosphate [cytoplasm]